One subsystem of Model Exported from COBRA Toolbox (hongzhonglu/yeast_GEM_multi_omics_analysis), a genome-scale metabolic model of Saccharomyces cerevisiae S288C: 192 reactions and 82 genes.

1. ATPase, cytosolic
   ATP + H2O => ADP + H+ + phosphate  (cytoplasm)
   Genes: (PMP1 [YCR024C-A] and PMP2 [YEL017C-A] and PMA1 [YGL008C]) or (PMP1 [YCR024C-A] and PMP2 [YEL017C-A] and PMA2 [YPL036W]) or YND1 [YER005W]

2. (R,R)-butanediol transport
   (R,R)-2,3-butanediol (s_0035) <=> (R,R)-2,3-butanediol (s_0036)  (cytoplasm)

3. 2-methylbutyl transport
   2-methylbutyl acetate (s_0172) => 2-methylbutyl acetate (s_0173)  (cytoplasm)

4. 5-formyltetrahydrofolic acid transport
   5-formyltetrahydrofolic acid (s_0320) <=> 5-formyltetrahydrofolic acid (s_0319)  (cytoplasm)

5. acetic ester transport
   ethyl acetate (s_0685) => ethyl acetate (s_0686)  (cytoplasm)

6. adenosine transport
   adenosine (s_0387) + H+ (s_0796) => adenosine (s_0386) + H+ (s_0794)  (cytoplasm)
   Genes: FUN26 [YAL022C]

7. ammonia transport
   ammonium (s_0420) <=> ammonium (s_0419)  (cytoplasm)
   Genes: ATO3 [YDR384C] or MEP1 [YGR121C] or MEP2 [YNL142W] or MEP3 [YPR138C]

8. biotin uptake
   biotin (s_0452) + H+ (s_0796) => biotin (s_0451) + H+ (s_0794)  (cytoplasm)
   Genes: VHT1 [YGR065C]

9. choline transport
   choline (s_0513) + H+ (s_0796) => choline (s_0512) + H+ (s_0794)  (cytoplasm)
   Genes: HNM1 [YGL077C]

10. cytidine transport
   cytidine (s_0544) + H+ (s_0796) => cytidine (s_0543) + H+ (s_0794)  (cytoplasm)
   Genes: FUN26 [YAL022C]

11. ethanolamine transport
   ethanolamine (s_0684) <=> ethanolamine (s_0683)  (cytoplasm)
   Genes: HNM1 [YGL077C]

12. folic acid transport
   folate (s_0720) <=> folate (s_0719)  (cytoplasm)

13. glucose transport
   D-glucose (s_0565) => D-glucose (s_0563)  (cytoplasm)
   Genes: HXT15 [YDL245C] or MPH2 [YDL247W] or HXT7 [YDR342C] or HXT6 [YDR343C] or HXT3 [YDR345C] or STL1 [YDR536W] or HXT13 [YEL069C] or HXT10 [YFL011W] or HXT4 [YHR092C] or HXT1 [YHR094C] or HXT5 [YHR096C] or HXT8 [YJL214W] or HXT9 [YJL219W] or HXT16 [YJR158W] or MPH3 [YJR160C] or GAL2 [YLR081W] or HXT2 [YMR011W] or HXT17 [YNR072W] or HXT11 [YOL156W] or CIN10 [YDR387C]

14. glutathione transport
   glutathione (s_0751) => glutathione (s_0750)  (cytoplasm)
   Genes: OPT1 [YJL212C]

15. glycine transport
   H+ (s_0796) + L-glycine (s_1004) <=> H+ (s_0794) + L-glycine (s_1003)  (cytoplasm)
   Genes: AGP1 [YCL025C] or GAP1 [YKR039W] or TAT2 [YOL020W] or PUT4 [YOR348C] or DIP5 [YPL265W]

16. inositol transport
   H+ (s_0796) + myo-inositol (s_1154) => H+ (s_0794) + myo-inositol (s_1153)  (cytoplasm)
   Genes: ITR1 [YDR497C] or ITR2 [YOL103W]

17. iron (II) transport
   iron(2+) (s_0925) => iron(2+) (s_0924)  (cytoplasm)
   Genes: FET4 [YMR319C] or FET3 [YMR058W]

18. isoamyl acetate transport
   isoamyl acetate (s_0927) => isoamyl acetate (s_0928)  (cytoplasm)

19. isobutyl acetate transport
   isobutyl acetate (s_0935) => isobutyl acetate (s_0936)  (cytoplasm)

20. L-alanine transport
   H+ (s_0796) + L-alanine (s_0956) <=> H+ (s_0794) + L-alanine (s_0955)  (cytoplasm)
   Genes: AGP1 [YCL025C] or GAP1 [YKR039W] or PUT4 [YOR348C] or DIP5 [YPL265W]

21. L-asparagine transport
   H+ (s_0796) + L-asparagine (s_0970) <=> H+ (s_0794) + L-asparagine (s_0969)  (cytoplasm)
   Genes: AGP1 [YCL025C] or GNP1 [YDR508C] or GAP1 [YKR039W] or DIP5 [YPL265W]

22. L-aspartate transport
   H+ (s_0796) + L-aspartate (s_0974) <=> H+ (s_0794) + L-aspartate (s_0973)  (cytoplasm)
   Genes: AGP3 [YFL055W] or GAP1 [YKR039W] or DIP5 [YPL265W]

23. L-cystine transport
   H+ (s_0796) + L-cysteine (s_0982) <=> H+ (s_0794) + L-cysteine (s_0981)  (cytoplasm)
   Genes: BAP2 [YBR068C] or TAT1 [YBR069C] or AGP1 [YCL025C] or BAP3 [YDR046C] or GNP1 [YDR508C] or GAP1 [YKR039W] or TAT2 [YOL020W]

24. L-glutamate transport
   H+ (s_0796) + L-glutamate (s_0992) <=> H+ (s_0794) + L-glutamate (s_0991)  (cytoplasm)
   Genes: AGP1 [YCL025C] or AGP3 [YFL055W] or GAP1 [YKR039W] or DIP5 [YPL265W]

25. L-glutamine transport
   H+ (s_0796) + L-glutamine (s_1000) <=> H+ (s_0794) + L-glutamine (s_0999)  (cytoplasm)
   Genes: AGP1 [YCL025C] or GNP1 [YDR508C] or GAP1 [YKR039W] or DIP5 [YPL265W]

26. L-histidine transport
   H+ (s_0796) + L-histidine (s_1007) <=> H+ (s_0794) + L-histidine (s_1006)  (cytoplasm)
   Genes: TAT1 [YBR069C] or HIP1 [YGR191W] or GAP1 [YKR039W]

27. L-isoleucine transport
   H+ (s_0796) + L-isoleucine (s_1017) <=> H+ (s_0794) + L-isoleucine (s_1016)  (cytoplasm)
   Genes: BAP2 [YBR068C] or TAT1 [YBR069C] or AGP1 [YCL025C] or BAP3 [YDR046C] or GAP1 [YKR039W]

28. L-leucine transport
   H+ (s_0796) + L-leucine (s_1022) <=> H+ (s_0794) + L-leucine (s_1021)  (cytoplasm)
   Genes: BAP2 [YBR068C] or TAT1 [YBR069C] or AGP1 [YCL025C] or BAP3 [YDR046C] or GNP1 [YDR508C] or GAP1 [YKR039W]

29. L-lysine transport
   H+ (s_0796) + L-lysine (s_1026) <=> H+ (s_0794) + L-lysine (s_1025)  (cytoplasm)
   Genes: GAP1 [YKR039W] or LYP1 [YNL268W]

30. L-methionine transport
   H+ (s_0796) + L-methionine (s_1030) <=> H+ (s_0794) + L-methionine (s_1029)  (cytoplasm)
   Genes: BAP2 [YBR068C] or AGP1 [YCL025C] or BAP3 [YDR046C] or GNP1 [YDR508C] or MUP1 [YGR055W] or MUP3 [YHL036W] or GAP1 [YKR039W]

31. L-phenylalanine transport
   H+ (s_0796) + L-phenylalanine (s_1033) <=> H+ (s_0794) + L-phenylalanine (s_1032)  (cytoplasm)
   Genes: BAP2 [YBR068C] or AGP1 [YCL025C] or BAP3 [YDR046C] or GAP1 [YKR039W] or TAT2 [YOL020W]

32. L-serine transport
   H+ (s_0796) + L-serine (s_1041) <=> H+ (s_0794) + L-serine (s_1039)  (cytoplasm)
   Genes: AGP1 [YCL025C] or GNP1 [YDR508C] or AGP3 [YFL055W] or GAP1 [YKR039W] or DIP5 [YPL265W] or TMS1 [YDR105C]

33. L-threonine transport
   H+ (s_0796) + L-threonine (s_1046) <=> H+ (s_0794) + L-threonine (s_1045)  (cytoplasm)
   Genes: AGP1 [YCL025C] or GNP1 [YDR508C] or GAP1 [YKR039W]

34. L-tryptophan transport
   H+ (s_0796) + L-tryptophan (s_1049) <=> H+ (s_0794) + L-tryptophan (s_1048)  (cytoplasm)
   Genes: BAP2 [YBR068C] or TAT1 [YBR069C] or BAP3 [YDR046C] or GAP1 [YKR039W] or TAT2 [YOL020W]

35. L-tyrosine transport
   H+ (s_0796) + L-tyrosine (s_1052) <=> H+ (s_0794) + L-tyrosine (s_1051)  (cytoplasm)
   Genes: BAP2 [YBR068C] or TAT1 [YBR069C] or AGP1 [YCL025C] or BAP3 [YDR046C] or GAP1 [YKR039W] or TAT2 [YOL020W]

36. L-valine transport
   H+ (s_0796) + L-valine (s_1057) <=> H+ (s_0794) + L-valine (s_1056)  (cytoplasm)
   Genes: BAP2 [YBR068C] or TAT1 [YBR069C] or AGP1 [YCL025C] or BAP3 [YDR046C] or GAP1 [YKR039W]

37. nicotinate transport
   nicotinate (s_1220) <=> nicotinate (s_1219)  (cytoplasm)
   Genes: TNA1 [YGR260W]

38. phenethyl acetate transport
   phenethyl acetate (s_1316) => phenethyl acetate (s_1317)  (cytoplasm)

39. phosphate transport
   H+ (s_0796) + phosphate (s_1324) <=> H+ (s_0794) + phosphate (s_1322)  (cytoplasm)
   Genes: PHO89 [YBR296C] or PHO87 [YCR037C] or PHO90 [YJL198W] or PHO84 [YML123C] or PHO91 [YNR013C]

40. potassium transport
   H+ (s_0796) + potassium (s_1374) <=> H+ (s_0794) + potassium (s_1373)  (cytoplasm)
   Genes: NHX1 [YDR456W] or TRK1 [YJL129C]

41. S-adenosyl-L-methionine transport
   H+ (s_0796) + S-adenosyl-L-methionine (s_1418) => H+ (s_0794) + S-adenosyl-L-methionine (s_1416)  (cytoplasm)
   Genes: SAM3 [YPL274W]

42. sodium proton antiporter
   H+ (s_0796) + sodium (s_1437) <=> H+ (s_0794) + sodium (s_1438)  (cytoplasm)
   Genes: NHX1 [YDR456W] or NHA1 [YLR138W]

43. spermine transport
   H+ (s_0794) + spermine (s_1443) <=> H+ (s_0796) + spermine (s_1442)  (cytoplasm)
   Genes: TPO2 [YGR138C] or TPO1 [YLL028W] or TPO4 [YOR273C] or TPO3 [YPR156C]

44. sulfate uniport
   sulphate (s_1468) => sulphate (s_1467)  (cytoplasm)
   Genes: SUL1 [YBR294W] or SUL2 [YLR092W]

45. sulfite transport
   sulphite (s_1469) => sulphite (s_1470)  (cytoplasm)
   Genes: SSU1 [YPL092W]

46. taurine transport
   taurine (s_1471) <=> taurine (s_1472)  (cytoplasm)

47. uridine transport
   H+ (s_0796) + uridine (s_1557) => H+ (s_0794) + uridine (s_1556)  (cytoplasm)
   Genes: FUI1 [YBL042C]

48. water diffusion
   H2O (s_0805) <=> H2O (s_0803)  (cytoplasm)
   Genes: AQY2 [YLL052C] or AQY1 [YPR192W]

49. 2-isopropylmalate transport
   2-isopropylmalate (s_0162) <=> 2-isopropylmalate (s_0163)  (cytoplasm)

50. 2-methyl-1-butanol transport
   2-methylbutanol (s_0169) <=> 2-methylbutanol (s_0170)  (cytoplasm)

51. 2-methylbutanal transport
   2-methylbutanal (s_0166) <=> 2-methylbutanal (s_0167)  (cytoplasm)

52. 2-methylpropanal transport
   isobutyraldehyde (s_0937) <=> isobutyraldehyde (s_0938)  (cytoplasm)

53. 2-phenylethanol transport
   2-phenylethanol (s_0186) <=> 2-phenylethanol (s_0185)  (cytoplasm)

54. 3-methyl-oxopentanoate trasport
   (S)-3-methyl-2-oxopentanoate (s_0058) <=> (S)-3-methyl-2-oxopentanoate (s_0056)  (cytoplasm)

55. 3-methylbutanal transport
   3-methylbutanal (s_0234) <=> 3-methylbutanal (s_0235)  (cytoplasm)
   Note: MetaNetX ID curated (PR #220)

56. 4-aminobenzoate transport
   4-aminobenzoate (s_0271) <=> 4-aminobenzoate (s_0272)  (cytoplasm)

57. 7,8-diaminononanoate transport
   7,8-diaminononanoate (s_0342) <=> 7,8-diaminononanoate (s_0341)  (cytoplasm)

58. acetaldehyde transport
   acetaldehyde (s_0360) <=> acetaldehyde (s_0359)  (cytoplasm)

59. citrate transport
   citrate (s_0523) <=> citrate (s_0522)  (cytoplasm)

60. CO2 transport
   CO2 (s_0456) <=> CO2 (s_0458)  (cytoplasm)

61. D-glucosamine 6-phosphate uniport
   alpha-D-glucosamine 6-phosphate (s_0413) <=> alpha-D-glucosamine 6-phosphate (s_0412)  (cytoplasm)

62. deoxyadenosine transport
   2'-deoxyadenosine (s_0133) => 2'-deoxyadenosine (s_0132)  (cytoplasm)

63. deoxycytidine transport
   deoxycytidine (s_0611) => deoxycytidine (s_0610)  (cytoplasm)

64. deoxyguanosine transport
   2'-deoxyguanosine (s_0135) => 2'-deoxyguanosine (s_0134)  (cytoplasm)

65. deoxyinosine transport
   2'-deoxyinosine (s_0137) => 2'-deoxyinosine (s_0136)  (cytoplasm)

66. deoxyuridine transport
   2'-deoxyuridine (s_0139) => 2'-deoxyuridine (s_0138)  (cytoplasm)
   Genes: FUI1 [YBL042C]

67. dTTP uniport
   dTTP (s_0651) <=> dTTP (s_0650)  (cytoplasm)

68. ethanol transport
   ethanol (s_0680) <=> ethanol (s_0681)  (cytoplasm)

69. myristate (n-C14:0) transport
   myristate (s_1163) <=> myristate (s_1161)  (cytoplasm)

70. formate transport
   fumarate (s_0726) <=> fumarate (s_0725)  (cytoplasm)

71. glycoaldehyde transport
   glycolaldehyde (s_0776) <=> glycolaldehyde (s_0775)  (cytoplasm)

72. guanosine transport
   guanosine (s_0791) => guanosine (s_0790)  (cytoplasm)

73. H+ diffusion
   H+ (s_0796) => H+ (s_0794)  (cytoplasm)

74. hypoxanthine transport
   hypoxanthine (s_0844) <=> hypoxanthine (s_0843)  (cytoplasm)

75. indole-3-acetaldehyde transport
   indol-3-ylacetaldehyde (s_0850) <=> indol-3-ylacetaldehyde (s_0851)  (cytoplasm)

76. inosine transport
   inosine (s_0857) => inosine (s_0856)  (cytoplasm)

77. isoamyl alcohol transport
   isoamylol (s_0929) <=> isoamylol (s_0930)  (cytoplasm)

78. isobutyl alcohol transport
   isobutanol (s_0932) <=> isobutanol (s_0933)  (cytoplasm)

79. L-arabinitol transport
   L-arabinitol (s_0962) <=> L-arabinitol (s_0961)  (cytoplasm)

80. L-homoserine transport
   L-homoserine (s_1015) <=> L-homoserine (s_1014)  (cytoplasm)

81. L-malate transport
   (S)-malate (s_0067) <=> (S)-malate (s_0066)  (cytoplasm)

82. alpha-ketoglutarate/malate transporter
   (S)-malate (s_0067) + 2-oxoglutarate (s_0180) <=> (S)-malate (s_0066) + 2-oxoglutarate (s_0181)  (cytoplasm)

83. 2-oxoglutarate transport
   2-oxoglutarate (s_0181) <=> 2-oxoglutarate (s_0180)  (cytoplasm)

84. NMN transport
   NMN (s_1225) => NMN (s_1224)  (cytoplasm)

85. O2 transport
   oxygen (s_1277) <=> oxygen (s_1275)  (cytoplasm)

86. oxaloacetate transport
   oxaloacetate (s_1271) <=> oxaloacetate (s_1272)  (cytoplasm)

87. oxidized glutathione uniport
   glutathione disulfide (s_0755) => glutathione disulfide (s_0754)  (cytoplasm)
   Genes: OPT1 [YJL212C]

88. PAP uniport
   adenosine 3',5'-bismonophosphate (s_0391) <=> adenosine 3',5'-bismonophosphate (s_0390)  (cytoplasm)

89. phenylacetaldehyde transport
   phenylacetaldehyde (s_1318) <=> phenylacetaldehyde (s_1319)  (cytoplasm)

90. succinate transport
   succinate (s_1459) <=> succinate (s_1458)  (cytoplasm)

91. thymidine transport
   thymidine (s_1494) <=> thymidine (s_1493)  (cytoplasm)

92. tryptophol transport
   tryptophol (s_1529) <=> tryptophol (s_1530)  (cytoplasm)

93. xanthine transport
   9H-xanthine (s_0358) <=> 9H-xanthine (s_0357)  (cytoplasm)

94. xanthosine transport
   xanthosine (s_1564) => xanthosine (s_1563)  (cytoplasm)

95. 14-demethyllanosterol transport
   14-demethyllanosterol (s_2766) <=> 14-demethyllanosterol (s_0122)  (cytoplasm)

96. ergosta-5,7,22,24(28)-tetraen-3beta-ol transport
   ergosta-5,7,22,24(28)-tetraen-3beta-ol (s_2768) <=> ergosta-5,7,22,24(28)-tetraen-3beta-ol (s_0662)  (cytoplasm)

97. octanoate (n-C8:0) transport
   octanoate (s_1250) <=> octanoate (s_1248)  (cytoplasm)

98. decanoate (n-C10:0) transport
   decanoate (s_0597) <=> decanoate (s_0595)  (cytoplasm)

99. Broad-range acid phosphatase DET1 (EC 3.1.3.-) (Decreased ergosterol transport protein 1)
   ATP + H2O + sterols <=> ADP + H+ + phosphate + sterols  (cytoplasm)
   Genes: DET1 [YDR051C] or YOL075C
   Note: added after new annotation (PR #142)

100. glycerol 2-phosphate(2-) transport
   glycerol 2-phosphate(2-) (s_4063) <=> glycerol 2-phosphate(2-) (s_4062)  (cytoplasm)

101. L-Threonine phosphate transport in via proton symport
   H+ (s_0796) + O-phospho-L-threonine (s_4065) <=> H+ (s_0794) + O-phospho-L-threonine (s_4064)  (cytoplasm)

102. Guanosine transport via proton symport
   H+ (s_0796) + guanosine 2'-monophosphate (s_4067) <=> H+ (s_0794) + guanosine 2'-monophosphate (s_4066)  (cytoplasm)
   Note: added after the Biolog update (PR #149); guanosine 2'-monophosphate_P Source

103. Guanosine transport via proton symport(for 3'-GMP)
   H+ (s_0796) + 3'-GMP (s_4069) <=> H+ (s_0794) + 3'-GMP (s_4068)  (cytoplasm)
   Note: added after the Biolog update (PR #149); 3'-GMP_P Source

104. 2-Phosphoglycolate transport in/out via proton symport
   H+ (s_0796) + 2-phosphoglycolate (s_4070) <=> H+ (s_0794) + 2-phosphoglycolate (s_4071)  (cytoplasm)

105. cysteamine S-phosphate transport via proton symport
   cysteamine S-phosphate (s_4075) <=> cysteamine S-phosphate (s_4072)  (cytoplasm)
   Note: added after the Biolog update (PR #149); cysteamine S-phosphate_P Source

106. 2-aminobutyrate transport
   H+ (s_0796) + 2-aminobutanoate (s_4080) <=> H+ (s_0794) + 2-aminobutanoate (s_4079)  (cytoplasm)
   Note: added after the Biolog update (PR #149); 2-aminobutanoate_N Source

107. Uridine 2'-phosphate transport in via proton symport
   H+ (s_0796) + uridine 2'-phosphate (s_4082) <=> H+ (s_0794) + uridine 2'-phosphate (s_4081)  (cytoplasm)

108. 3'-UMP transport in via proton symport
   H+ (s_0796) + 3'-UMP (s_4084) <=> H+ (s_0794) + 3'-UMP (s_4083)  (cytoplasm)

109. N-phosphocreatine transport
   H+ (s_0796) + N-phosphocreatine (s_4090) <=> H+ (s_0794) + N-phosphocreatine (s_4088)  (cytoplasm)
   Note: added after the Biolog update (PR #149); N-phosphocreatine_P Source

110. creatinine transport
   H+ (s_0796) + creatinine (s_4091) <=> H+ (s_0794) + creatinine (s_4089)  (cytoplasm)
   Note: added after the Biolog update (PR #149); N-phosphocreatine_P Source

111. L-arginine phosphate transport in/out via proton symport
   H+ (s_0796) + N(omega)-phospho-L-arginine (s_4093) <=> H+ (s_0794) + N(omega)-phospho-L-arginine (s_4092)  (cytoplasm)

112. Tripolyphosphate transport in via proton symport
   H+ (s_0796) + triphosphate (s_4099) <=> H+ (s_0794) + triphosphate (s_4098)  (cytoplasm)

113. Cytidine- 2'- Monophosphate transport in via proton symport
   H+ (s_0796) + cytidine 2'-phosphate (s_4101) <=> H+ (s_0794) + cytidine 2'-phosphate (s_4100)  (cytoplasm)

114. 2',3'-Cyclic UMP transport in via proton symport
   H+ (s_0796) + 2',3'-cyclic UMP (s_4103) <=> H+ (s_0794) + 2',3'-cyclic UMP (s_4102)  (cytoplasm)

115. 3-Sulfino-L-alanine transport via proton antiport
   H+ (s_0796) + 3-sulfino-L-alanine (s_4105) <=> H+ (s_0794) + 3-sulfino-L-alanine (s_4104)  (cytoplasm)

116. 3AMP transport via diffusion (extracellular to periplasm)
   3'-AMP (s_4107) <=> 3'-AMP (s_4106)  (cytoplasm)

117. Palatinose transport in via proton symport
   H+ (s_0796) + 6-O-alpha-D-glucopyranosyl-D-fructofuranose (s_4109) <=> H+ (s_0794) + 6-O-alpha-D-glucopyranosyl-D-fructofuranose (s_4108)  (cytoplasm)

118. Acetylcysteine transport via proton symport
   H+ (s_0796) + N-acetyl-L-cysteine (s_4111) <=> H+ (s_0794) + N-acetyl-L-cysteine (s_4110)  (cytoplasm)

119. etrathionate transport via diffusion
   tetrathionate (s_4114) <=> tetrathionate (s_4112)  (cytoplasm)

120. 5-Dehydro-D-gluconate transport via proton symport
   H+ (s_0796) + 5-dehydro-D-gluconate (s_4118) <=> H+ (s_0794) + 5-dehydro-D-gluconate (s_4117)  (cytoplasm)

121. 2',3'-Cyclic CMP transport in via proton symport
   H+ (s_0796) + 2',3'-cyclic CMP (s_4127) <=> H+ (s_0794) + 2',3'-cyclic CMP (s_4126)  (cytoplasm)

122. Methanol diffusion
   methanol (s_4123) => methanol (s_4124)  (cytoplasm)

123. alpha-Methyl-D-glucoside transport via proton symport
   H+ (s_0796) + methyl alpha-D-glucopyranoside (s_4125) <=> H+ (s_0794) + methyl alpha-D-glucopyranoside (s_4122)  (cytoplasm)

124. glycerol 1-phosphate transport
   glycerol 1-phosphate (s_4049) <=> glycerol 1-phosphate (s_4048)  (cytoplasm)
   Note: added after the Biolog update (PR #149); glycerol 1-phosphate_P Source

125. D-O-Phosphoserine transport in/out via proton symport
   H+ (s_0796) + O-phosphonatooxy-D-serine(2-) (s_4078) <=> H+ (s_0794) + O-phosphonatooxy-D-serine(2-) (s_4077)  (cytoplasm)

126. L-Cysteate transport via proton symport
   H+ (s_0796) + L-cysteate (s_4139) <=> H+ (s_0794) + L-cysteate (s_4138)  (cytoplasm)

127. 2-Hydroxyethanesulfonate transport via proton symport
   H+ (s_0796) + 2-hydroxyethane-1-sulfonate (s_4116) <=> H+ (s_0794) + 2-hydroxyethane-1-sulfonate (s_4115)  (cytoplasm)

128. 3-Oxalomalate transport via proton symport
   H+ (s_0796) + 3-oxalomalate(3-) (s_4137) <=> H+ (s_0794) + 3-oxalomalate(3-) (s_4136)  (cytoplasm)

129. N-Acetylmethionine transport via proton symport
   H+ (s_0796) + N(alpha)-acetyl-L-methionine (s_4135) <=> H+ (s_0794) + N(alpha)-acetyl-L-methionine (s_4134)  (cytoplasm)

130. Phosphotyrosine transport via proton symport
   H+ (s_0796) + O(4)-phospho-L-tyrosine (s_4097) <=> H+ (s_0794) + O(4)-phospho-L-tyrosine (s_4096)  (cytoplasm)

131. thymidine 3-monophosphate transport
   thymidine 3'-monophosphate (s_4045) <=> thymidine 3'-monophosphate (s_4044)  (cytoplasm)
   Note: added after the Biolog update (PR #149); thymidine 3'-monophosphate_P Source

132. thymidine 5-monophosphate transport
   thymidine 5'-monophosphate (s_4047) <=> thymidine 5'-monophosphate (s_4046)  (cytoplasm)
   Note: added after the Biolog update (PR #149); thymidine 5'-monophosphate_P Source

133. 23cGMP transport via diffusion (extracellular to periplasm)
   2',3'-cyclic GMP (s_4095) <=> 2',3'-cyclic GMP (s_4094)  (cytoplasm)

134. D-Glycerate 2-phosphate transport in/out via proton symport
   H+ (s_0796) + 2-phospho-D-glyceric acid (s_4141) <=> 2-phospho-D-glyceric acid (s_0188) + H+ (s_0794)  (cytoplasm)

135. 3-Phospho-D-glycerate transport in/out via proton symport
   H+ (s_0796) + 3-phosphonato-D-glycerate(3-) (s_4142) <=> 3-phosphonato-D-glycerate(3-) (s_0260) + H+ (s_0794)  (cytoplasm)

136. D-glucose 1-phosphate transport via diffusion
   D-glucose 1-phosphate (s_4145) <=> D-glucose 1-phosphate (s_0567)  (cytoplasm)

137. carbamoyl phosphate nuclear transport via diffusion
   carbamoyl phosphate (s_4146) <=> carbamoyl phosphate (s_0455)  (cytoplasm)

138. O-Phospho-L-serine transport in via proton symport
   H+ (s_0796) + 3-phospho-serine (s_4147) <=> 3-phospho-serine (s_0259) + H+ (s_0794)  (cytoplasm)

139. GMP transport via proton symport
   H+ (s_0796) + GMP (s_4148) <=> GMP (s_0782) + H+ (s_0794)  (cytoplasm)

140. myo-inositol phosphate transport via diffusion (extracellular to periplasm)
   myo-inositol hexakisphosphate (s_4149) <=> myo-inositol hexakisphosphate (s_1158)  (cytoplasm)

141. D-glucose 6-phosphate transport
   D-glucose 6-phosphate (s_4150) <=> D-glucose 6-phosphate (s_0568)  (cytoplasm)

142. UMP transport
   UMP (s_4151) <=> UMP (s_1545)  (cytoplasm)

143. Phosphoenolpyruvate transport in via proton symport
   H+ (s_0796) + phosphoenolpyruvate (s_4152) <=> H+ (s_0794) + phosphoenolpyruvate (s_1360)  (cytoplasm)

144. Mannose 6-phosphate transport via diffusion (extracellular to periplasm)
   D-mannose 6-phosphate (s_4153) <=> D-mannose 6-phosphate (s_0574)  (cytoplasm)

145. 6-Phospho-D-gluconate transport in/out via proton symport
   H+ (s_0796) + 6-phospho-D-gluconate (s_4155) <=> 6-phospho-D-gluconate (s_0340) + H+ (s_0794)  (cytoplasm)

146. MAN1P transport in/out via proton symport
   H+ (s_0796) + D-mannose 1-phosphate (s_4156) <=> D-mannose 1-phosphate (s_0573) + H+ (s_0794)  (cytoplasm)

147. Pyrophosphate transport in via proton symport
   2 H+ (s_0796) + diphosphate (s_4157) <=> diphosphate (s_0633) + 2 H+ (s_0794)  (cytoplasm)

148. Choline phosphate intracellular transport
   choline phosphate (s_4158) <=> choline phosphate (s_0514)  (cytoplasm)
   Note: added after the Biolog update (PR #149); choline phosphate_P Source

149. thiosulfate transport
   thiosulfate (s_4159) <=> thiosulfate (s_4113)  (cytoplasm)

150. AMP transport in/out via proton symport
   H+ (s_0796) + AMP (s_4160) <=> AMP (s_0423) + H+ (s_0794)  (cytoplasm)

151. 23cAMP transport via diffusion (extracellular to periplasm)
   2',3'-cyclic AMP (s_4161) <=> 2',3'-cyclic AMP (s_0131)  (cytoplasm)

152. Adenosine- 2'-Monophosphate transport in via proton symport
   H+ (s_0796) + adenosine 2'-phosphate (s_4162) <=> adenosine 2'-phosphate (s_0389) + H+ (s_0794)  (cytoplasm)

153. CMP transport in/out via proton symport
   H+ (s_0796) + CMP (s_4163) <=> CMP (s_0526) + H+ (s_0794)  (cytoplasm)

154. D-glucosamine transport via diffusion (extracellular to periplasm)
   D-Glucosamine (s_4164) <=> D-Glucosamine (s_3953)  (cytoplasm)

155. Dihydroxyacetone transport via facilitated diffusion
   glycerone (s_4167) <=> glycerone (s_0771)  (cytoplasm)

156. N-acetyl-L-glutamate transport
   N-acetyl-L-glutamate (s_4172) <=> N-acetyl-L-glutamate (s_4173)  (cytoplasm)
   Note: added after the Biolog update (PR #149); N-acetyl-L-glutamate_N Source

157. Lipoamide transport via proton symport
   H+ (s_0796) + lipoamide (s_4174) <=> H+ (s_0794) + lipoamide (s_4175)  (cytoplasm)

158. L-methionine S-oxide transport via diffusion (extracellular)
   L-Methionine S-oxide (s_4176) <=> L-Methionine S-oxide (s_3837)  (cytoplasm)

159. Cysteamine transport via proton antiport
   H+ (s_0796) + cysteamine (s_4074) <=> H+ (s_0794) + cysteamine (s_4073)  (cytoplasm)

160. Ca(2+) transport
   H+ (s_0796) + Ca(2+) (s_4199) <=> H+ (s_0794) + Ca(2+) (s_3880)  (cytoplasm)
   Genes: SMF1 [YOL122C]
   Note: added for BiomassUpdate (PR #174)

161. chloride transport
   chloride (s_4200) <=> chloride (s_3778)  (cytoplasm)
   Genes: BOR1 [YNL275W]
   Note: added for BiomassUpdate (PR #174)

162. Cu2(+) transport
   H+ (s_0796) + Cu2(+) (s_4201) <=> H+ (s_0794) + Cu2(+) (s_4019)  (cytoplasm)
   Genes: SMF1 [YOL122C]
   Note: added for BiomassUpdate (PR #174)

163. Mn(2+) transport
   H+ (s_0796) + Mn(2+) (s_4202) <=> H+ (s_0794) + Mn(2+) (s_3801)  (cytoplasm)
   Genes: ALR1 [YOL130W]
   Note: added for BiomassUpdate (PR #174)

164. Zn(2+) transport
   H+ (s_0796) + Zn(2+) (s_4203) <=> H+ (s_0794) + Zn(2+) (s_3822)  (cytoplasm)
   Genes: ZRT1 [YGL255W] or ZRT2 [YLR130C]
   Note: added for BiomassUpdate (PR #174)

165. Mg(2+) transport
   H+ (s_0796) + Mg(2+) (s_4204) <=> H+ (s_0794) + Mg(2+) (s_4013)  (cytoplasm)
   Genes: HIP1 [YGR191W] or ALR1 [YOL130W]
   Note: added for BiomassUpdate (PR #174)

166. ethyl hexanoate transport
   ethyl hexanoate (s_4221) <=> ethyl hexanoate (s_4226)  (cytoplasm)
   Note: added for FA ester pathways (PR #190)

167. ethyl octanoate transport
   ethyl octanoate (s_4222) <=> ethyl octanoate (s_4227)  (cytoplasm)
   Note: added for FA ester pathways (PR #190)

168. ethyl butanoate transport
   ethyl butanoate (s_4223) <=> ethyl butanoate (s_4228)  (cytoplasm)
   Note: added for FA ester pathways (PR #190)

169. hexyl acetate transport
   hexyl acetate (s_4224) => hexyl acetate (s_4229)  (cytoplasm)
   Note: added for FA ester pathways (PR #190)

170. ethyl decanoate transport
   ethyl decanoate (s_4225) => ethyl decanoate (s_4230)  (cytoplasm)
   Note: added for FA ester pathways (PR #190)

171. propanal transport, cytosol
   propanal (s_4232) <=> propanal (s_4236)  (cytoplasm)
   Note: added for FA ester pathways (PR #190)

172. 1-propyl alcohol transport, cytosol
   propanol (s_4233) <=> propanol (s_4237)  (cytoplasm)
   Note: added for FA ester pathways (PR #190)

173. methional transport, cytosol
   methional (s_4238) <=> methional (s_4242)  (cytoplasm)
   Note: added for FA ester pathways (PR #190)

174. methionol transport, cytosol
   methionol (s_4239) <=> methionol (s_4243)  (cytoplasm)
   Note: added for FA ester pathways (PR #190)

175. (4-hydroxyphenyl)acetaldehyde transport, cytosol
   (4-hydroxyphenyl)acetaldehyde (s_4244) <=> (4-hydroxyphenyl)acetaldehyde (s_4248)  (cytoplasm)
   Note: added for FA ester pathways (PR #190)

176. tyrosol transport, cytosol
   tyrosol (s_4245) <=> tyrosol (s_4249)  (cytoplasm)
   Note: added for FA ester pathways (PR #190)

177. tyrosyl acetate transport
   tyrosyl acetate (s_4254) => tyrosyl acetate (s_4255)  (cytoplasm)
   Note: added for FA ester pathways (PR #190)

178. methionyl acetate transport
   methionyl acetate (s_4256) => methionyl acetate (s_4257)  (cytoplasm)
   Note: added for FA ester pathways (PR #190)

179. propyl acetate transport
   propyl acetate (s_4258) => propyl acetate (s_4259)  (cytoplasm)
   Note: added for FA ester pathways (PR #190)

180. ethyl-(2S)-lactate transport
   ethyl (2S)-lactate (s_4271) <=> ethyl (2S)-lactate (s_4270)  (cytoplasm)
   Note: Volatile esters and polyphosphate curation (PR #337)

181. ethyl-(2R)-lactate transport
   ethyl (2R)-lactate (s_4273) <=> ethyl (2R)-lactate (s_4272)  (cytoplasm)
   Note: Volatile esters and polyphosphate curation (PR #337)

182. diethyl-succinate transport
   diethyl succinate (s_4274) <=> diethyl succinate (s_4275)  (cytoplasm)
   Note: Volatile esters and polyphosphate curation (PR #337)

183. monoethyl-succinate transport
   monoethyl succinate (s_4276) <=> monoethyl succinate (s_4277)  (cytoplasm)
   Note: Volatile esters and polyphosphate curation (PR #337)

184. ethyl-benzoate transport
   ethyl benzoate (s_4278) <=> ethyl benzoate (s_4279)  (cytoplasm)
   Note: Volatile esters and polyphosphate curation (PR #337)

185. ethyl-pyruvate transport
   ethyl pyruvate (s_4280) <=> ethyl pyruvate (s_4281)  (cytoplasm)
   Note: Volatile esters and polyphosphate curation (PR #337)

186. benzyl-acetate transport
   benzyl acetate (s_4288) <=> benzyl acetate (s_4289)  (cytoplasm)
   Note: Volatile esters and polyphosphate curation (PR #337)

187. ethyl-isobutyrate transport
   ethyl isobutyrate (s_4286) <=> ethyl isobutyrate (s_4287)  (cytoplasm)
   Note: Volatile esters and polyphosphate curation (PR #337)

188. ethyl-2-methylbutyrate transport
   ethyl 2-methylbutyrate (s_4283) <=> ethyl 2-methylbutyrate (s_4284)  (cytoplasm)
   Note: Volatile esters and polyphosphate curation (PR #337)

189. putrescine excretion
   putrescine (s_1389) => putrescine (s_1390)  (cytoplasm)
   Genes: TPO5 [YKL174C] Closed in the default model.

190. putrescine transport
   H+ (s_0794) + putrescine (s_1390) <=> H+ (s_0796) + putrescine (s_1389)  (cytoplasm)
   Genes: TPO1 [YLL028W] or TPO4 [YOR273C]

191. spermidine excretion
   spermidine (s_1439) => spermidine (s_1440)  (cytoplasm)
   Genes: TPO5 [YKL174C] Closed in the default model.

192. spermidine transport
   H+ (s_0794) + spermidine (s_1440) <=> H+ (s_0796) + spermidine (s_1439)  (cytoplasm)
   Genes: AGP2 [YBR132C] or DUR3 [YHL016C] or GAP1 [YKR039W] or TPO1 [YLL028W] or TPO4 [YOR273C] or SAM3 [YPL274W]

Subsystem: Transport [c, e]